Histidine metabolism - Haemophilus influenzae C486
KEGG pathway hic00340
Organism: Haemophilus influenzae C486 (Prokaryotes > Bacteria > other Gammaproteobacteria > Haemophilus)
The steps and any description are KEGG's general ones. This genome's genes are matched to them by orthology.
Class: Metabolism > Amino acid metabolism

[Histidine biosynthesis, PRPP => histidine (module M00026, complete in this genome)]
Step 1: 5-Phospho-alpha-D-ribose 1-diphosphate <=> 1-(5-Phospho-D-ribosyl)-ATP. 1-(5-Phospho-D-ribosyl)-ATP + Diphosphate <=> ATP + 5-Phospho-alpha-D-ribose 1-diphosphate (R01071, EC 2.4.2.17). Catalysed by ATP phosphoribosyltransferase: hisG (NTHIC486_00518).
Step 2: 1-(5-Phospho-D-ribosyl)-ATP => Phosphoribosyl-AMP. 1-(5-Phospho-D-ribosyl)-ATP + H2O <=> Phosphoribosyl-AMP + Diphosphate (R04035, EC 3.6.1.31). Catalysed by phosphoribosyl-AMP cyclohydrolase / phosphoribosyl-ATP pyrophosphohydrolase: hisE (NTHIC486_00511).
Step 3: Phosphoribosyl-AMP => 5-(5-Phospho-D-ribosylaminoformimino)-1-(5-phosphoribosyl)-imidazole-4-carboxamide. Phosphoribosyl-AMP + H2O <=> 5-(5-Phospho-D-ribosylaminoformimino)-1-(5-phosphoribosyl)-imidazole-4-carboxamide (R04037, EC 3.5.4.19). Catalysed by phosphoribosyl-AMP cyclohydrolase / phosphoribosyl-ATP pyrophosphohydrolase: hisE.
Step 4: 5-(5-Phospho-D-ribosylaminoformimino)-1-(5-phosphoribosyl)-imidazole-4-carboxamide <=> N-(5'-Phospho-D-1'-ribulosylformimino)-5-amino-1-(5''-phospho-D-ribosyl)-4-imidazolecarboxamide (R04640, EC 5.3.1.16). Catalysed by phosphoribosylformimino-5-aminoimidazole carboxamide ribotide isomerase: hisA (NTHIC486_00513).
Step 5: N-(5'-Phospho-D-1'-ribulosylformimino)-5-amino-1-(5''-phospho-D-ribosyl)-4-imidazolecarboxamide => D-erythro-1-(Imidazol-4-yl)glycerol 3-phosphate. N-(5'-Phospho-D-1'-ribulosylformimino)-5-amino-1-(5''-phospho-D-ribosyl)-4-imidazolecarboxamide + L-Glutamine <=> D-erythro-1-(Imidazol-4-yl)glycerol 3-phosphate + 1-(5'-Phosphoribosyl)-5-amino-4-imidazolecarboxamide + L-Glutamate (R04558, EC 4.3.2.10). Catalysed by imidazole glycerol-phosphate synthase subunit HisF: hisF (NTHIC486_00512); imidazole glycerol-phosphate synthase subunit HisH: hisH (NTHIC486_00514).
Step 6: D-erythro-1-(Imidazol-4-yl)glycerol 3-phosphate => 3-(Imidazol-4-yl)-2-oxopropyl phosphate. D-erythro-1-(Imidazol-4-yl)glycerol 3-phosphate <=> 3-(Imidazol-4-yl)-2-oxopropyl phosphate + H2O (R03457, EC 4.2.1.19). Catalysed by imidazoleglycerol-phosphate dehydratase / histidinol-phosphatase: hisB (NTHIC486_00515).
Step 7: 3-(Imidazol-4-yl)-2-oxopropyl phosphate <=> L-Histidinol phosphate. L-Histidinol phosphate + 2-Oxoglutarate <=> 3-(Imidazol-4-yl)-2-oxopropyl phosphate + L-Glutamate (R03243, EC 2.6.1.9). Catalysed by histidinol-phosphate aminotransferase: hisC (NTHIC486_00516), hisC2 (NTHIC486_01577).
Step 8: L-Histidinol phosphate => L-Histidinol. L-Histidinol phosphate + H2O <=> L-Histidinol + Orthophosphate (R03013, EC 3.1.3.15). Catalysed by imidazoleglycerol-phosphate dehydratase / histidinol-phosphatase: hisB.
Step 9: L-Histidinol => L-Histidinal. L-Histidinol + NAD+ <=> L-Histidinal + NADH + H+ (R03012, EC 1.1.1.23). Catalysed by histidinol dehydrogenase: hisD (NTHIC486_00517).
Step 10: L-Histidinal => L-Histidine. L-Histidinal + H2O + NAD+ <=> L-Histidine + NADH + H+ (R01163, EC 1.1.1.23). Catalysed by histidinol dehydrogenase: hisD.

[Modules complete in this genome]
  Histidine biosynthesis, PRPP => histidine (M00026)
